Histidine metabolism in an organism or community that the file does not name
Subsystem of panAcinetobacter_pittii (opencobra/cobratoolbox), a genome-scale metabolic model of an organism or community that the file does not name. It holds 19 reactions and 27 genes.

1. ATP phosphoribosyltransferase (ATPPRT), EC 2.4.2.17
   ATP + 5-Phospho-alpha-D-ribose 1-diphosphate => Diphosphate + 1-(5-Phosphoribosyl)-ATP  (cytosol)
   Genes: 871585.3.peg.2701 or 871585.3.peg.3529 or 871585.3.peg.425

2. phosphoribosyl-ATP pyrophosphatase (PRATPP), EC 3.6.1.31
   Water + 1-(5-Phosphoribosyl)-ATP => proton + Diphosphate + 1-(5-Phosphoribosyl)-AMP  (cytosol)
   Genes: g.3519.peg.2181 and g.3519.peg.2181

3. phosphoribosyl-AMP cyclohydrolase (PRAMPC), EC 3.5.4.19
   Water + 1-(5-Phosphoribosyl)-AMP => 1-(5-Phosphoribosyl)-5-[(5-phosphoribosylamino)methylideneamino]imidazole-4-carboxamide  (cytosol)
   Genes: (g.3519.peg.2181 and g.3519.peg.2181) or g.3519.peg.3519

4. 1-(5-phosphoribosyl)-5-[(5-phosphoribosylamino)methylideneamino)imidazole-4-carboxamide isomerase (PRMICI), EC 5.3.1.16
   1-(5-Phosphoribosyl)-5-[(5-phosphoribosylamino)methylideneamino]imidazole-4-carboxamide <=> 5-[(5-phospho-1-deoxyribulos-1-ylamino)methylideneamino]-1-(5-phosphoribosyl)imidazole-4-carboxamide  (cytosol)
   Genes: g.3519.peg.1454

5. Imidazole-glycerol-3-phosphate synthase (IG3PS), EC 2.4.2.-, 4.1.3.-, 4.3.2.
   L-glutamine + 5-[(5-phospho-1-deoxyribulos-1-ylamino)methylideneamino]-1-(5-phosphoribosyl)imidazole-4-carboxamide => 5-Amino-1-(5-Phospho-D-ribosyl)imidazole-4-carboxamide + D-erythro-1-(Imidazol-4-yl)glycerol 3-phosphate + L-glutamate + proton  (cytosol)
   Genes: 871585.3.peg.2698

6. imidazoleglycerol-phosphate dehydratase (IGPDH), EC 4.2.1.19
   D-erythro-1-(Imidazol-4-yl)glycerol 3-phosphate => Water + 3-(Imidazol-4-yl)-2-oxopropyl phosphate  (cytosol)
   Genes: 871585.3.peg.2697

7. Histidinol-phosphate aminotransferase (EC 2.6.1.9) (HSTPTr)
   2-Oxoglutarate + L-Histidinol phosphate <=> L-glutamate + 3-(Imidazol-4-yl)-2-oxopropyl phosphate  (cytosol)
   Genes: 871585.3.peg.3531

8. histidinol-phosphatase (HISTP), EC 3.1.3.15
   Water + L-Histidinol phosphate => L-Histidinol + hydrogenphosphate  (cytosol)

9. histidinol dehydrogenase (HISTD), EC 1.1.1.23
   Water + L-Histidinol + 2 Nicotinamide adenine dinucleotide => 3 proton + L-histidine + 2 Nicotinamide adenine dinucleotide - reduced  (cytosol)
   Genes: 871585.3.peg.3251 or 871585.3.peg.3530

10. Histidase (HISD)
   L-histidine => Ammonium + Urocanate  (cytosol)
   Genes: g.3519.peg.2241

11. Urocanase (URCN), EC 4.2.1.49
   Water + Urocanate => 4-Imidazolone-5-propanoate  (cytosol)
   Genes: g.3519.peg.2613

12. Imidazolonepropionase (IZPN), EC 3.5.2, 3.5.2.7
   4-Imidazolone-5-propanoate + Water => N-Formimidoyl-L-glutamate + proton  (cytosol)
   Genes: g.3519.peg.2053

13. formimidoylglutamase (FGLU), EC 3.5.3.8
   N-Formimidoyl-L-glutamate + Water + proton => Formamide + L-glutamate  (cytosol)
   Genes: g.3519.peg.2885 or g.3519.peg.892

14. Glutamate Formimidoyltransferase (GluForTx), EC 2.1.2.5, 4.3.1.4
   N-Formimidoyl-L-glutamate + proton + 5,6,7,8-Tetrahydrofolate => 5-Formiminotetrahydrofolate + L-glutamate  (cytosol)

15. Histidine Decarboxylase (HISDC), EC 4.1.1.22, 4.1.1.28
   proton + L-histidine => Carbon dioxide + Histamine  (cytosol)
   Genes: (g.3519.peg.629 or g.3519.peg.752) or g.3519.peg.2793

16. L-histidinol:NAD+ oxidoreductase (HISTDOX)
   L-Histidinol + Nicotinamide adenine dinucleotide <=> proton + L-Histidinal + Nicotinamide adenine dinucleotide - reduced  (cytosol)
   Genes: g.3519.peg.2990 or g.3519.peg.2990

17. L-histidinal:NAD+ oxidoreductase (HISTLOX)
   Water + L-Histidinal + Nicotinamide adenine dinucleotide => 2 proton + L-histidine + Nicotinamide adenine dinucleotide - reduced  (cytosol)
   Genes: g.3519.peg.2990 or g.3519.peg.2990

18. Imidazole Acetaldeyde Dehydrogenase (IMACTD), EC 1.2.1.3
   Water + imidazole-4-acetaldehyde + Nicotinamide adenine dinucleotide => 2 proton + imidazol-4-ylacetate + Nicotinamide adenine dinucleotide - reduced  (cytosol)
   Genes: g.3519.peg.2048 or g.3519.peg.990 or g.3519.peg.1698 or g.3519.peg.1479 or g.3519.peg.715 or g.3519.peg.3340

19. iad[c] amidohydrolase (INHINDH)
   Water + Indole-3-acetamide => indole-3-acetate + Ammonium  (cytosol)
   Genes: g.31207.CDS.2347